A KEGG organism pathway
Organism: Synechocystis sp. PCC 6714 (Prokaryotes > Bacteria > Cyanobacteriota > Synechocystis)
Derived from the reference map by orthology, which does not show that the pathway is active here.

[Reaction sequence 1]
(1) CO2 + D-Ribulose 1,5-bisphosphate => 3-Phospho-D-glycerate. D-Ribulose 1,5-bisphosphate + CO2 + H2O <=> 2 3-Phospho-D-glycerate (R00024, EC 4.1.1.39). Catalysed by ribulose-bisphosphate carboxylase large chain: rbcL (D082_33200); ribulose-bisphosphate carboxylase small chain: rbcS (D082_33220).
(2) 3-Phospho-D-glycerate <=> 3-Phospho-D-glyceroyl phosphate. ATP + 3-Phospho-D-glycerate <=> ADP + 3-Phospho-D-glyceroyl phosphate (R01512, EC 2.7.2.3). Catalysed by phosphoglycerate kinase: pgk (D082_27090).
(3) 3-Phospho-D-glyceroyl phosphate <=> D-Glyceraldehyde 3-phosphate. D-Glyceraldehyde 3-phosphate + Orthophosphate + NAD+ <=> 3-Phospho-D-glyceroyl phosphate + NADH + H+ (R01061, EC 1.2.1.12, 1.2.1.59). Catalysed by glyceraldehyde 3-phosphate dehydrogenase (phosphorylating): gap1 (D082_30060); glyceraldehyde-3-phosphate dehydrogenase (NAD(P)+) (phosphorylating): gap2 (D082_08170). Alternatively: D-Glyceraldehyde 3-phosphate + Orthophosphate + NADP+ <=> 3-Phospho-D-glyceroyl phosphate + NADPH + H+ (R01063, EC 1.2.1.59). Catalysed by glyceraldehyde-3-phosphate dehydrogenase (NAD(P)+) (phosphorylating): gap2.
(4) D-Glyceraldehyde 3-phosphate <=> Glycerone phosphate (R01015, EC 5.3.1.1). Catalysed by triosephosphate isomerase (TIM): tpi (D082_30710).
(5) D-Glyceraldehyde 3-phosphate + Glycerone phosphate <=> D-Fructose 1,6-bisphosphate. D-Fructose 1,6-bisphosphate <=> Glycerone phosphate + D-Glyceraldehyde 3-phosphate (R01068, EC 4.1.2.13). Catalysed by fructose-bisphosphate aldolase, class I: fda (D082_20570); fructose-bisphosphate aldolase, class II: fbaA (D082_05840).
(6) D-Fructose 1,6-bisphosphate => D-Fructose 6-phosphate. D-Fructose 1,6-bisphosphate + H2O <=> D-Fructose 6-phosphate + Orthophosphate (R00762, EC 3.1.3.11). Catalysed by fructose-1,6-bisphosphatase I: fbpII (D082_32800); fructose-1,6-bisphosphatase II / sedoheptulose-1,7-bisphosphatase: fbpI (D082_10870).
(7) D-Fructose 6-phosphate + D-Glyceraldehyde 3-phosphate <=> D-Erythrose 4-phosphate + D-Xylulose 5-phosphate (R01067, EC 2.2.1.1). Catalysed by transketolase: tktA (D082_24910).
(8) D-Erythrose 4-phosphate + Glycerone phosphate => Sedoheptulose 1,7-bisphosphate. Sedoheptulose 1,7-bisphosphate <=> Glycerone phosphate + D-Erythrose 4-phosphate (R01829, EC 4.1.2.13). Catalysed by fructose-bisphosphate aldolase, class I: fda; fructose-bisphosphate aldolase, class II: fbaA.
(9) From the product of step 7: D-Erythrose 4-phosphate + D-Fructose 6-phosphate <=> Sedoheptulose 7-phosphate + D-Glyceraldehyde 3-phosphate. Sedoheptulose 7-phosphate + D-Glyceraldehyde 3-phosphate <=> D-Erythrose 4-phosphate + D-Fructose 6-phosphate (R08575, EC 2.2.1.2). Catalysed by transaldolase: talB (D082_20970).
(10) From the product of step 8: Sedoheptulose 1,7-bisphosphate => Sedoheptulose 7-phosphate. Sedoheptulose 1,7-bisphosphate + H2O <=> Sedoheptulose 7-phosphate + Orthophosphate (R01845, EC 3.1.3.11, 3.1.3.37). Catalysed by fructose-1,6-bisphosphatase II / sedoheptulose-1,7-bisphosphatase: fbpI.
(11) Sedoheptulose 7-phosphate + D-Glyceraldehyde 3-phosphate <=> D-Ribose 5-phosphate + D-Xylulose 5-phosphate (R01641, EC 2.2.1.1). Catalysed by transketolase: tktA.
(12) D-Ribose 5-phosphate <=> D-Ribulose 5-phosphate (R01056, EC 5.3.1.6). Catalysed by ribose 5-phosphate isomerase A: rpiA (D082_07160); ribose 5-phosphate isomerase B: rpiB (D082_26580).
(13) From the product of step 11: D-Xylulose 5-phosphate <=> D-Ribulose 5-phosphate. D-Ribulose 5-phosphate <=> D-Xylulose 5-phosphate (R01529, EC 5.1.3.1). Catalysed by ribulose-phosphate 3-epimerase: rpe (D082_08490).
(14) D-Ribulose 5-phosphate => D-Ribulose 1,5-bisphosphate. ATP + D-Ribulose 5-phosphate <=> ADP + D-Ribulose 1,5-bisphosphate (R01523, EC 2.7.1.19). Catalysed by phosphoribulokinase: prk (D082_22840).

[Reaction sequence 2]
(1) beta-D-Glucose 6-phosphate => D-Glucono-1,5-lactone 6-phosphate. beta-D-Glucose 6-phosphate + NADP+ <=> D-Glucono-1,5-lactone 6-phosphate + NADPH + H+ (R02736, EC 1.1.1.363, 1.1.1.49). Catalysed by glucose-6-phosphate 1-dehydrogenase: zwf (D082_30980). Alternatively: beta-D-Glucose 6-phosphate + NAD+ <=> D-Glucono-1,5-lactone 6-phosphate + NADH + H+ (R10907, EC 1.1.1.363). Catalysed by glucose-6-phosphate 1-dehydrogenase: zwf.
(2) D-Glucono-1,5-lactone 6-phosphate => 6-Phospho-D-gluconate. D-Glucono-1,5-lactone 6-phosphate + H2O <=> 6-Phospho-D-gluconate (R02035, EC 3.1.1.31). Catalysed by 6-phosphogluconolactonase: devB (D082_02900).
(3) 6-Phospho-D-gluconate => D-Ribulose 5-phosphate. 6-Phospho-D-gluconate + NADP+ <=> D-Ribulose 5-phosphate + CO2 + NADPH + H+ (R01528, EC 1.1.1.44). Catalysed by 6-phosphogluconate dehydrogenase: gnd (D082_27060). Alternatively: 6-Phospho-D-gluconate + NAD+ <=> D-Ribulose 5-phosphate + CO2 + NADH + H+ (R10221, EC 1.1.1.343). Catalysed by 6-phosphogluconate dehydrogenase: gnd.
(4) D-Ribulose 5-phosphate <=> D-Xylulose 5-phosphate. Reaction R01529 (rpe), as in step 13 of reaction sequence 1.
(5) From the product of step 3: D-Ribulose 5-phosphate <=> D-Ribose 5-phosphate. Reaction R01056 (rpiA, rpiB), as in step 12 of reaction sequence 1.
(6) D-Ribose 5-phosphate + D-Xylulose 5-phosphate <=> Sedoheptulose 7-phosphate + D-Glyceraldehyde 3-phosphate. Reaction R01641 (tktA), as in step 11 of reaction sequence 1.
(7) Sedoheptulose 7-phosphate + D-Glyceraldehyde 3-phosphate <=> D-Erythrose 4-phosphate + D-Fructose 6-phosphate. Reaction R08575 (talB), as in step 9 of reaction sequence 1.
(8) D-Erythrose 4-phosphate + D-Xylulose 5-phosphate <=> D-Fructose 6-phosphate + D-Glyceraldehyde 3-phosphate. Reaction R01067 (tktA), as in step 7 of reaction sequence 1.
(9) D-Fructose 6-phosphate <=> alpha-D-Glucose 6-phosphate. alpha-D-Glucose 6-phosphate <=> D-Fructose 6-phosphate (R13199, EC 5.3.1.9). Catalysed by glucose-6-phosphate isomerase: pgi (D082_29530).
(10) alpha-D-Glucose 6-phosphate <=> beta-D-Glucose 6-phosphate (R02739, EC 5.3.1.9). Catalysed by glucose-6-phosphate isomerase: pgi.

[Reaction sequence 3]
(1) alpha-D-Glucose => alpha-D-Glucose 6-phosphate. ATP + alpha-D-Glucose <=> ADP + alpha-D-Glucose 6-phosphate (R01786, EC 2.7.1.2). Catalysed by glucokinase: glk (D082_26850); glucokinase: xylR (D082_25360).
(2) alpha-D-Glucose 6-phosphate <=> D-Fructose 6-phosphate. Reaction R13199 (pgi), as in step 9 of reaction sequence 2.
(3) D-Fructose 6-phosphate => D-Fructose 1,6-bisphosphate. ATP + D-Fructose 6-phosphate <=> ADP + D-Fructose 1,6-bisphosphate (R00756, EC 2.7.1.11). Catalysed by ATP-dependent phosphofructokinase / diphosphate-dependent phosphofructokinase: pfkA (D082_16980), pfkA (D082_24860).
(4) D-Fructose 1,6-bisphosphate <=> Glycerone phosphate + D-Glyceraldehyde 3-phosphate. Reaction R01068 (fda, fbaA), as in step 5 of reaction sequence 1.
(5) Glycerone phosphate <=> D-Glyceraldehyde 3-phosphate. Reaction R01015 (tpi), as in step 4 of reaction sequence 1.
(6) D-Glyceraldehyde 3-phosphate <=> 3-Phospho-D-glyceroyl phosphate. Reaction R01061 (gap1, gap2), as in step 3 of reaction sequence 1. Alternatively: Reaction R01063 (gap2), as in step 3 of reaction sequence 1.
(7) 3-Phospho-D-glyceroyl phosphate <=> 3-Phospho-D-glycerate. Reaction R01512 (pgk), as in step 2 of reaction sequence 1.
(8) 3-Phospho-D-glycerate <=> 2-Phospho-D-glycerate. 2-Phospho-D-glycerate <=> 3-Phospho-D-glycerate (R01518, EC 5.4.2.12). Catalysed by 2,3-bisphosphoglycerate-independent phosphoglycerate mutase: yibO (D082_29900).
(9) 2-Phospho-D-glycerate <=> Phosphoenolpyruvate. 2-Phospho-D-glycerate <=> Phosphoenolpyruvate + H2O (R00658, EC 4.2.1.11). Catalysed by enolase 1/2/3: eno (D082_15840).
(10) Phosphoenolpyruvate => Pyruvate. ATP + Pyruvate <=> ADP + Phosphoenolpyruvate (R00200, EC 2.7.1.40). Catalysed by pyruvate kinase: pykF (D082_09340), pykF (D082_33740).

[Reaction sequence 4]
(1) Glycine + Lipoylprotein <=> [Protein]-S8-aminomethyldihydrolipoyllysine + CO2 (R03425, EC 1.4.4.2). Catalysed by glycine cleavage system P protein (glycine dehydrogenase): gcvP (D082_01640).
(2) [Protein]-S8-aminomethyldihydrolipoyllysine + Tetrahydrofolate <=> Dihydrolipoylprotein + 5,10-Methylenetetrahydrofolate + Ammonia (R04125, EC 2.1.2.10). Catalysed by glycine cleavage system T protein (aminomethyltransferase): gcvT (D082_24700).
(3) Dihydrolipoylprotein => Lipoylprotein. Dihydrolipoylprotein + NAD+ <=> Lipoylprotein + NADH + H+ (R03815, EC 1.8.1.4). Catalysed by dihydrolipoyl dehydrogenase: phdD (D082_20360).
(4) From the substrate of step 2: Glycine + Tetrahydrofolate => Ammonia + 5,10-Methylenetetrahydrofolate. Glycine + Tetrahydrofolate + NAD+ <=> 5,10-Methylenetetrahydrofolate + Ammonia + CO2 + NADH + H+ (R01221, EC 1.4.1.27). Catalysed by glycine cleavage system P protein (glycine dehydrogenase): gcvP; dihydrolipoyl dehydrogenase: phdD; glycine cleavage system T protein (aminomethyltransferase): gcvT; glycine cleavage system H protein: gcvH (D082_22020).

[Reaction sequence 5]
(1) Oxaloacetate + Acetyl-CoA <=> Citrate. Citrate + CoA <=> Acetyl-CoA + H2O + Oxaloacetate (R00351, EC 2.3.3.5). Catalysed by 2-methylcitrate synthase: gltA (D082_32700).
(2) Citrate => Isocitrate. Citrate <=> cis-Aconitate + H2O (R01325, EC 4.2.1.3). Catalysed by aconitate hydratase 2 / 2-methylisocitrate dehydratase: acnB (D082_01570). Then: Isocitrate <=> cis-Aconitate + H2O (R01900, EC 4.2.1.3). Catalysed by aconitate hydratase 2 / 2-methylisocitrate dehydratase: acnB. Alternatively: Citrate <=> Isocitrate (R01324, EC 4.2.1.3). Catalysed by aconitate hydratase 2 / 2-methylisocitrate dehydratase: acnB.
(3) Isocitrate => 2-Oxoglutarate. Isocitrate + NADP+ <=> Oxalosuccinate + NADPH + H+ (R01899, EC 1.1.1.42). Catalysed by isocitrate dehydrogenase: icd (D082_01380). Then: Oxalosuccinate <=> 2-Oxoglutarate + CO2 (R00268, EC 1.1.1.42). Catalysed by isocitrate dehydrogenase: icd. Alternatively: Isocitrate + NADP+ <=> 2-Oxoglutarate + CO2 + NADPH + H+ (R00267, EC 1.1.1.42). Catalysed by isocitrate dehydrogenase: icd.

[Reaction sequence 6]
(1) Pyruvate + Thiamin diphosphate => 2-(alpha-Hydroxyethyl)thiamine diphosphate. Pyruvate + Thiamin diphosphate <=> 2-(alpha-Hydroxyethyl)thiamine diphosphate + CO2 (R00014, EC 1.2.4.1). Catalysed by pyruvate dehydrogenase E1 component subunit alpha: pdhA (D082_14270); pyruvate dehydrogenase E1 component subunit beta: pdhB (D082_31050).
(2) 2-(alpha-Hydroxyethyl)thiamine diphosphate + Enzyme N6-(lipoyl)lysine <=> [Dihydrolipoyllysine-residue acetyltransferase] S-acetyldihydrolipoyllysine + Thiamin diphosphate (R03270, EC 1.2.4.1). Catalysed by pyruvate dehydrogenase E1 component subunit alpha: pdhA; pyruvate dehydrogenase E1 component subunit beta: pdhB.
(3) [Dihydrolipoyllysine-residue acetyltransferase] S-acetyldihydrolipoyllysine => Acetyl-CoA + Enzyme N6-(dihydrolipoyl)lysine. Acetyl-CoA + Enzyme N6-(dihydrolipoyl)lysine <=> CoA + [Dihydrolipoyllysine-residue acetyltransferase] S-acetyldihydrolipoyllysine (R02569, EC 2.3.1.12). Catalysed by pyruvate dehydrogenase E2 component (dihydrolipoyllysine-residue acetyltransferase): odhB (D082_29870).
  Alternative to steps 1-3: Pyruvate => Acetyl-CoA. Pyruvate + CoA + NAD+ <=> Acetyl-CoA + CO2 + NADH + H+ (R00209, EC 1.2.1.104). Catalysed by pyruvate dehydrogenase E1 component subunit alpha: pdhA; pyruvate dehydrogenase E1 component subunit beta: pdhB; dihydrolipoyl dehydrogenase: phdD; pyruvate dehydrogenase E2 component (dihydrolipoyllysine-residue acetyltransferase): odhB. Alternatively: 2 Reduced ferredoxin + Acetyl-CoA + CO2 + 2 H+ <=> 2 Oxidized ferredoxin + Pyruvate + CoA (R01196, EC 1.2.7.1). Catalysed by pyruvate-ferredoxin/flavodoxin oxidoreductase: nifJ (D082_17020). Alternatively: Pyruvate + CoA + Oxidized flavodoxin <=> Acetyl-CoA + CO2 + Reduced flavodoxin (R10866, EC 1.2.8.1). Catalysed by pyruvate-ferredoxin/flavodoxin oxidoreductase: nifJ.
(4) Enzyme N6-(dihydrolipoyl)lysine => Enzyme N6-(lipoyl)lysine. Enzyme N6-(dihydrolipoyl)lysine + NAD+ <=> Enzyme N6-(lipoyl)lysine + NADH + H+ (R07618, EC 1.8.1.4). Catalysed by dihydrolipoyl dehydrogenase: phdD.

[Reaction sequence 7]
(1) L-Serine => O-Acetyl-L-serine. L-Serine + Acetyl-CoA <=> O-Acetyl-L-serine + CoA (R00586, EC 2.3.1.30). Catalysed by serine O-acetyltransferase: cysE (D082_11000).
(2) O-Acetyl-L-serine + Hydrogen sulfide => L-Cysteine. O-Acetyl-L-serine + Hydrogen sulfide <=> L-Cysteine + Acetate (R00897, EC 2.5.1.47). Catalysed by cysteine synthase: cysK (D082_30990), D082_31310, cysM (D082_34870).

[Reaction sequence 8]
(1) Acetyl-CoA <=> Acetyl phosphate. Acetyl-CoA + Orthophosphate <=> CoA + Acetyl phosphate (R00230, EC 2.3.1.8). Catalysed by phosphate acetyltransferase: pta (D082_10980).
(2) Acetyl phosphate <=> Acetate. ATP + Acetate <=> ADP + Acetyl phosphate (R00315, EC 2.7.2.1). Catalysed by acetate kinase: ackA (D082_15630).

[Reaction sequence 9]
(1) Phosphoenolpyruvate + CO2 => Oxaloacetate. Orthophosphate + Oxaloacetate <=> H2O + Phosphoenolpyruvate + CO2 (R00345, EC 4.1.1.31). Catalysed by phosphoenolpyruvate carboxylase: ppc (D082_16940).
(2) Oxaloacetate <=> (S)-Malate. (S)-Malate + NAD+ <=> Oxaloacetate + NADH + H+ (R00342, EC 1.1.1.37). Catalysed by malate dehydrogenase: citH (D082_19660).

[Reaction sequence 10 (genes listed for only part of it)]
(1) Acetyl-CoA <=> Pyruvate. Reaction R01196 (nifJ), as in the alternative to steps 1-3 of reaction sequence 6. Alternatively: Reaction R10866 (nifJ), as in the alternative to steps 1-3 of reaction sequence 6.
(2) Pyruvate => Phosphoenolpyruvate. ATP + Pyruvate + H2O <=> AMP + Phosphoenolpyruvate + Orthophosphate (R00199, EC 2.7.9.2). Catalysed by pyruvate, water dikinase: ppsA (D082_14210).
(3) Phosphoenolpyruvate => Oxaloacetate. Reaction R00345 (ppc), as in step 1 of reaction sequence 9.
(4) Oxaloacetate <=> (S)-Malate. Reaction R00342 (citH), as in step 2 of reaction sequence 9.
(5) (S)-Malate <=> Fumarate. (S)-Malate <=> Fumarate + H2O (R01082, EC 4.2.1.2). Catalysed by fumarate hydratase, class II: fumC (D082_00640).
(6) Fumarate <=> Succinate. Quinone + Succinate <=> Hydroquinone + Fumarate (R02164, EC 1.3.5.1). Catalysed by succinate dehydrogenase flavoprotein subunit: frdA (D082_34630); succinate dehydrogenase iron-sulfur subunit: sdhB (D082_09840), sdhB (D082_34150); succinate dehydrogenase cytochrome b subunit: hdrB (D082_23000).
(7) Succinate <=> Succinyl-CoA. ATP + Succinate + CoA <=> ADP + Orthophosphate + Succinyl-CoA (R00405, EC 6.2.1.5). Catalysed by succinyl-CoA synthetase alpha subunit: sucD (D082_18740); succinyl-CoA synthetase beta subunit: sucC (D082_07140).
(8) Succinyl-CoA <=> 2-Oxoglutarate. Reaction R01197. No gene is listed for this step.
(9) 2-Oxoglutarate <=> Isocitrate. Reaction R00267 (icd), as in step 3 of reaction sequence 5.
(10) Isocitrate => cis-Aconitate. Reaction R01900 (acnB), as in step 2 of reaction sequence 5.
(11) cis-Aconitate => Citrate. Reaction R01325 (acnB), as in step 2 of reaction sequence 5.
(12) Citrate => (3S)-Citryl-CoA. Reaction R01322. No gene is listed for this step.
(13) (3S)-Citryl-CoA => Oxaloacetate + Acetyl-CoA. Reaction R00354. No gene is listed for this step.

[Further reactions]
  Acetyl-CoA => Malonyl-CoA. ATP + Acetyl-CoA + HCO3- <=> ADP + Orthophosphate + Malonyl-CoA (R00742, EC 6.4.1.2). Catalysed by acetyl-CoA carboxylase, biotin carboxylase subunit: accC (D082_23960); acetyl-CoA carboxylase carboxyl transferase subunit alpha: accA (D082_30500); acetyl-CoA carboxylase carboxyl transferase subunit beta: accD (D082_25570); acetyl-CoA carboxylase biotin carboxyl carrier protein: accB (D082_29540).
  Acetoacetyl-CoA <=> Acetyl-CoA. 2 Acetyl-CoA <=> CoA + Acetoacetyl-CoA (R00238, EC 2.3.1.9). Catalysed by acetyl-CoA C-acetyltransferase: phaA (D082_14410).
  Acetoacetyl-CoA <=> (R)-3-Hydroxybutanoyl-CoA. (R)-3-Hydroxybutanoyl-CoA + NADP+ <=> Acetoacetyl-CoA + NADPH + H+ (R01977, EC 1.1.1.36). Catalysed by acetoacetyl-CoA reductase: phaB (D082_14400).
  D-Ribulose 1,5-bisphosphate => 2-Phosphoglycolate + 3-Phospho-D-glycerate. D-Ribulose 1,5-bisphosphate + Oxygen <=> 3-Phospho-D-glycerate + 2-Phosphoglycolate (R03140, EC 4.1.1.39). Catalysed by ribulose-bisphosphate carboxylase large chain: rbcL; ribulose-bisphosphate carboxylase small chain: rbcS.
  Glycine => L-Serine. 5,10-Methylenetetrahydrofolate + Glycine + H2O <=> Tetrahydrofolate + L-Serine (R00945, EC 2.1.2.1). Catalysed by glycine hydroxymethyltransferase: glyA (D082_34300).
  (S)-Malate <=> Pyruvate. (S)-Malate + NAD+ <=> Pyruvate + CO2 + NADH + H+ (R00214, EC 1.1.1.38). Catalysed by malate dehydrogenase (oxaloacetate-decarboxylating): me (D082_34880).
  Acetate => Acetyl-CoA. ATP + Acetate + CoA <=> AMP + Diphosphate + Acetyl-CoA (R00235, EC 6.2.1.1). Catalysed by acetyl-CoA synthetase: acs (D082_16520).
  10-Formyltetrahydrofolate => 5,10-Methenyltetrahydrofolate. 5,10-Methenyltetrahydrofolate + H2O <=> 10-Formyltetrahydrofolate + H+ (R01655, EC 3.5.4.9). Catalysed by methylenetetrahydrofolate dehydrogenase (NADP+) / methenyltetrahydrofolate cyclohydrolase: folD (D082_04740).
  5,10-Methenyltetrahydrofolate => 5,10-Methylenetetrahydrofolate. 5,10-Methylenetetrahydrofolate + NADP+ <=> 5,10-Methenyltetrahydrofolate + NADPH (R01220, EC 1.5.1.5). Catalysed by methylenetetrahydrofolate dehydrogenase (NADP+) / methenyltetrahydrofolate cyclohydrolase: folD.
  5,10-Methylenetetrahydrofolate => 5-Methyltetrahydrofolate. 5-Methyltetrahydrofolate + NAD+ <=> 5,10-Methylenetetrahydrofolate + NADH + H+ (R07168, EC 1.5.1.54). Catalysed by methylenetetrahydrofolate reductase (NADH): D082_01770.
  2-Dehydro-3-deoxy-6-phospho-D-gluconate <=> D-Glyceraldehyde 3-phosphate + Pyruvate (R05605, EC 4.1.2.14). Catalysed by 2-dehydro-3-deoxyphosphogluconate aldolase / (4S)-4-hydroxy-2-oxoglutarate aldolase: eda (D082_29330).
  3-Phospho-D-glycerate => 3-Phosphonooxypyruvate. 3-Phospho-D-glycerate + NAD+ <=> 3-Phosphonooxypyruvate + NADH + H+ (R01513, EC 1.1.1.95). Catalysed by D-3-phosphoglycerate dehydrogenase / 2-oxoglutarate reductase: serA (D082_14470).
  D-Ribose 5-phosphate <=> 5-Phospho-alpha-D-ribose 1-diphosphate. ATP + D-Ribose 5-phosphate <=> AMP + 5-Phospho-alpha-D-ribose 1-diphosphate (R01049, EC 2.7.6.1). Catalysed by ribose-phosphate pyrophosphokinase: prsA (D082_05400).
  (Z)-But-2-ene-1,2,3-tricarboxylate <=> (2S,3R)-3-Hydroxybutane-1,2,3-tricarboxylate. (2S,3R)-3-Hydroxybutane-1,2,3-tricarboxylate <=> (Z)-But-2-ene-1,2,3-tricarboxylate + H2O (R04425, EC 4.2.1.99). Catalysed by aconitate hydratase 2 / 2-methylisocitrate dehydratase: acnB.
  2-Oxoglutarate => Succinyl-CoA. 2-Oxoglutarate + CoA + NAD+ <=> Succinyl-CoA + CO2 + NADH + H+ (R08549, EC 1.2.1.105). Catalysed by dihydrolipoyl dehydrogenase: phdD.
  alpha-D-Glucose 6-phosphate <=> beta-D-Fructose 6-phosphate (R02740, EC 5.3.1.9). Catalysed by glucose-6-phosphate isomerase: pgi.
  L-Serine => Ammonia + Pyruvate. L-Serine <=> Pyruvate + Ammonia (R00220, EC 4.3.1.19). Catalysed by threonine dehydratase: ilvA (D082_00890).
  Links beta-D-Glucose and D-Glucono-1,5-lactone. beta-D-Glucose + NAD+ <=> D-Glucono-1,5-lactone + NADH + H+ (R01520, EC 1.1.1.47). Catalysed by glucose 1-dehydrogenase: gdh (D082_18530).
  Links beta-D-Glucose and D-Glucono-1,5-lactone. beta-D-Glucose + NADP+ <=> D-Glucono-1,5-lactone + NADPH + H+ (R01521, EC 1.1.1.47). Catalysed by glucose 1-dehydrogenase: gdh.

The pathway described above: Carbon metabolism - Synechocystis sp. PCC 6714
KEGG pathway syj01200
Class: Pathway map

[Modules complete in this genome]
  Cysteine biosynthesis, serine => cysteine (M00021)
  Citrate cycle, first carbon oxidation, oxaloacetate => 2-oxoglutarate (M00010)
  Glycolysis, core module involving three-carbon compounds (M00002)
  Pentose phosphate pathway (Pentose phosphate cycle) (M00004)
  PRPP biosynthesis, ribose-5P => PRPP (M00005)
  Pentose phosphate pathway, oxidative phase, glucose-6P => ribulose-5P (M00006)
  Glycolysis (Embden-Meyerhof pathway), glucose => pyruvate (M00001)
  Pentose phosphate pathway, non-oxidative phase, fructose-6P => ribose-5P (M00007)
  Glycine cleavage system (M00621)
  Phosphate acetyltransferase-acetate kinase pathway, acetyl-CoA => acetate (M00579)
  CAM (Crassulacean acid metabolism), dark (M00168)
  Pyruvate oxidation, pyruvate => acetyl-CoA (M00307)
  Reductive pentose phosphate cycle (Calvin cycle) (M00165)
